EMBL GEMs Cellulomonas massiliensis JC225: Glycerophospholipid metabolism
Organism: Cellulomonas massiliensis JC225
60 reactions and 8 genes.
The model file names no subsystems; reactions are grouped by the subsystem or pathway that their identifiers have in BiGG, VMH, KEGG or MetaCyc, so a group may be only a fragment of its pathway.

1. 2-acyl-glycerophospho-ethanolamine acyltransferase (n-C12:0)
   2-Acyl-sn-glycero-3-phosphoethanolamine (n-C12:0) + ATP + Dodecanoate (n-C12:0) → AMP + Phosphatidylethanolamine (didodecanoyl, n-C12:0) + Diphosphate  (cytosol)

2. 2-acyl-glycerophospho-ethanolamine acyltransferase (n-C14:0)
   2-Acyl-sn-glycero-3-phosphoethanolamine (n-C14:0) + ATP + Tetradecanoate (n-C14:0) → AMP + Phosphatidylethanolamine (ditetradecanoyl, n-C14:0) + Diphosphate  (cytosol)

3. 2-acyl-glycerophospho-ethanolamine acyltransferase (n-C14:1)
   2-Acyl-sn-glycero-3-phosphoethanolamine (n-C14:1) + ATP + Tetradecenoate (n-C14:1) → AMP + Phosphatidylethanolamine (ditetradec-7-enoyl, n-C14:1) + Diphosphate  (cytosol)

4. 2-acyl-glycerophospho-ethanolamine acyltransferase (n-C16:0), EC 2.3.1.40
   2-Acyl-sn-glycero-3-phosphoethanolamine (n-C16:0) + ATP + Hexadecanoate (n-C16:0) → AMP + Phosphatidylethanolamine (dihexadecanoyl, n-C16:0) + Diphosphate  (cytosol)

5. 2-acyl-glycerophospho-ethanolamine acyltransferase (n-C16:1)
   2-Acyl-sn-glycero-3-phosphoethanolamine (n-C16:1) + ATP + Hexadecenoate (n-C16:1) → AMP + Phosphatidylethanolamine (dihexadec-9enoyl, n-C16:1) + Diphosphate  (cytosol)

6. 2-acyl-glycerophospho-ethanolamine acyltransferase (n-C18:0), EC 2.3.1.40
   2-Acyl-sn-glycero-3-phosphoethanolamine (n-C18:0) + ATP + Octadecanoate (n-C18:0) → AMP + Phosphatidylethanolamine (dioctadecanoyl, n-C18:0) + Diphosphate  (cytosol)

7. 2-acyl-glycerophospho-ethanolamine acyltransferase (n-C18:1)
   2-Acyl-sn-glycero-3-phosphoethanolamine (n-C18:1) + ATP + Octadecenoate (n-C18:1) → AMP + Phosphatidylethanolamine (dioctadec-11-enoyl, n-C18:1) + Diphosphate  (cytosol)

8. 2-acyl-glycerophospho-glycerol acyltransferase (n-C12:0)
   2-Acyl-sn-glycero-3-phosphoglycerol (n-C12:0) + ATP + Dodecanoate (n-C12:0) → AMP + Phosphatidylglycerol (didodecanoyl, n-C12:0) + Diphosphate  (cytosol)

9. 2-acyl-glycerophospho-glycerol acyltransferase (n-C14:0)
   2-Acyl-sn-glycero-3-phosphoglycerol (n-C14:0) + ATP + Tetradecanoate (n-C14:0) → AMP + Phosphatidylglycerol (ditetradecanoyl, n-C14:0) + Diphosphate  (cytosol)

10. 2-acyl-glycerophospho-glycerol acyltransferase (n-C16:0)
   2-Acyl-sn-glycero-3-phosphoglycerol (n-C16:0) + ATP + Hexadecanoate (n-C16:0) → AMP + Phosphatidylglycerol (dihexadecanoyl, n-C16:0) + Diphosphate  (cytosol)

11. 2-acyl-glycerophospho-glycerol acyltransferase (n-C18:0)
   2-Acyl-sn-glycero-3-phosphoglycerol (n-C18:0) + ATP + Octadecanoate (n-C18:0) → AMP + Phosphatidylglycerol (dioctadecanoyl, n-C18:0) + Diphosphate  (cytosol)

12. 2-acyl-glycerophospho-glycerol acyltransferase (n-C18:1)
   2-Acyl-sn-glycero-3-phosphoglycerol (n-C18:1) + ATP + Octadecenoate (n-C18:1) → AMP + Phosphatidylglycerol (dioctadec-11-enoyl, n-C18:1) + Diphosphate  (cytosol)

13. Diacylglycerol kinase (n-C12:0)
   1,2-Diacyl-sn-glycerol (didodecanoyl, n-C12:0) + ATP → ADP + H+ + 1,2-didodecanoyl-sn-glycerol 3-phosphate  (cytosol)
   Genes: WP_019135213.1

14. Diacylglycerol kinase (n-C16:0), EC 2.7.1.107
   1,2-Diacyl-sn-glycerol (dihexadecanoyl, n-C16:0) + ATP → ADP + H+ + 1,2-dihexadecanoyl-sn-glycerol 3-phosphate  (cytosol)
   Genes: WP_019135213.1

15. CDP-diacylglycerol synthetase (n-C16:0), EC 2.7.7.41
   CTP + H+ + 1,2-dihexadecanoyl-sn-glycerol 3-phosphate → CDP-1,2-dihexadecanoylglycerol + Diphosphate  (cytosol)
   Genes: WP_019137527.1

16. Phosphatidylglycerol synthase (n-C16:0), EC 2.7.8.5
   CDP-1,2-dihexadecanoylglycerol + Glycerol 3-phosphate → CMP + H+ + Phosphatidylglycerophosphate (dihexadecanoyl, n-C16:0)  (cytosol)
   Genes: WP_019137174.1 or WP_019137483.1

17. Diacylglycerol kinase (n-C16:1)
   1,2-Diacyl-sn-glycerol (dihexadec-9-enoyl, n-C16:1) + ATP → ADP + H+ + 1,2-dihexadec-9-enoyl-sn-glycerol 3-phosphate  (cytosol)
   Genes: WP_019135213.1

18. Glycerol-3-phosphate acyltransferase (C14:0), EC 2.3.1.15
   Glycerol 3-phosphate + Myristoyl-ACP (n-C14:0ACP) → 1-tetradecanoyl-sn-glycerol 3-phosphate + Acyl carrier protein  (cytosol)

19. 1-tetradecanoyl-sn-glycerol 3-phosphate O-acyltransferase (n-C14:0), EC 2.3.1.51
   1-tetradecanoyl-sn-glycerol 3-phosphate + Myristoyl-ACP (n-C14:0ACP) → Acyl carrier protein + 1,2-ditetradecanoyl-sn-glycerol 3-phosphate  (cytosol)
   Genes: WP_019137216.1

20. Phosphatidate phosphatase (n-C14:0)
   H2O + 1,2-ditetradecanoyl-sn-glycerol 3-phosphate → 1,2-Diacyl-sn-glycerol (ditetradecanoyl, n-C14:0) + Phosphate  (cytosol)

21. Diacylglycerol kinase (n-C14:0)
   1,2-Diacyl-sn-glycerol (ditetradecanoyl, n-C14:0) + ATP → ADP + H+ + 1,2-ditetradecanoyl-sn-glycerol 3-phosphate  (cytosol)
   Genes: WP_019135213.1

22. Glycerol-3-phosphate acyltransferase (C16:0), EC 2.3.1.15
   Glycerol 3-phosphate + Palmitoyl-ACP (n-C16:0ACP) → 1-hexadecanoyl-sn-glycerol 3-phosphate + Acyl carrier protein  (cytosol)

23. 1-hexadecanoyl-sn-glycerol 3-phosphate O-acyltransferase (n-C16:0), EC 2.3.1.51
   1-hexadecanoyl-sn-glycerol 3-phosphate + Palmitoyl-ACP (n-C16:0ACP) → Acyl carrier protein + 1,2-dihexadecanoyl-sn-glycerol 3-phosphate  (cytosol)
   Genes: WP_019137216.1 or WP_040399078.1

24. Glycerol-3-phosphate acyltransferase (C16:1), EC 2.3.1.15
   Glycerol 3-phosphate + Cis-hexadec-9-enoyl-[acyl-carrier protein] (n-C16:1) → 1-hexadec-9-enoyl-sn-glycerol 3-phosphate + Acyl carrier protein  (cytosol)

25. 1-hexadec-7-enoyl-sn-glycerol 3-phosphate O-acyltransferase (n-C16:1), EC 2.3.1.51
   1-hexadec-9-enoyl-sn-glycerol 3-phosphate + Cis-hexadec-9-enoyl-[acyl-carrier protein] (n-C16:1) → Acyl carrier protein + 1,2-dihexadec-9-enoyl-sn-glycerol 3-phosphate  (cytosol)
   Genes: WP_019137216.1

26. Glycerol-3-phosphate acyltransferase (C18:0), EC 2.3.1.15
   Glycerol 3-phosphate + Octadecanoyl-ACP (n-C18:0ACP) → 1-octadecanoyl-sn-glycerol 3-phosphate + Acyl carrier protein  (cytosol)

27. 1-octadecanoyl-sn-glycerol 3-phosphate O-acyltransferase (n-C18:0), EC 2.3.1.51
   1-octadecanoyl-sn-glycerol 3-phosphate + Octadecanoyl-ACP (n-C18:0ACP) → Acyl carrier protein + 1,2-dioctadecanoyl-sn-glycerol 3-phosphate  (cytosol)
   Genes: WP_019137216.1

28. Phosphatidate phosphatase (n-C18:0)
   H2O + 1,2-dioctadecanoyl-sn-glycerol 3-phosphate → 1,2-Diacyl-sn-glycerol (dioctadecanoyl, n-C18:0) + Phosphate  (cytosol)

29. Diacylglycerol kinase (n-C18:0)
   1,2-Diacyl-sn-glycerol (dioctadecanoyl, n-C18:0) + ATP → ADP + H+ + 1,2-dioctadecanoyl-sn-glycerol 3-phosphate  (cytosol)
   Genes: WP_019135213.1

30. Glycerol-3-phosphate acyltransferase (C18:1), EC 2.3.1.15
   Glycerol 3-phosphate + Cis-octadec-11-enoyl-[acyl-carrier protein] (n-C18:1) → 1-octadec-11-enoyl-sn-glycerol 3-phosphate + Acyl carrier protein  (cytosol)

31. 1-octadec-7-enoyl-sn-glycerol 3-phosphate O-acyltransferase (n-C18:1), EC 2.3.1.51
   1-octadec-11-enoyl-sn-glycerol 3-phosphate + Cis-octadec-11-enoyl-[acyl-carrier protein] (n-C18:1) → Acyl carrier protein + 1,2-dioctadec-11-enoyl-sn-glycerol 3-phosphate  (cytosol)
   Genes: WP_019137216.1

32. Phosphatidate phosphatase (n-C18:1)
   H2O + 1,2-dioctadec-11-enoyl-sn-glycerol 3-phosphate → 1,2-Diacyl-sn-glycerol (dioctadec-11-enoyl, n-C18:1) + Phosphate  (cytosol)

33. Diacylglycerol kinase (n-C18:1)
   1,2-Diacyl-sn-glycerol (dioctadec-11-enoyl, n-C18:1) + ATP → ADP + H+ + 1,2-dioctadec-11-enoyl-sn-glycerol 3-phosphate  (cytosol)
   Genes: WP_019135213.1

34. Glycerol-3-phosphate dehydrogenase (NAD), EC 1.1.1.94
   Glycerol 3-phosphate + NAD+ ⇌ Dihydroxyacetone phosphate + H+ + NADH  (cytosol)
   Genes: WP_019136700.1 or WP_026075286.1

35. Phosphatidate phosphatase (periplasmic, n-C12:0)
   H2O + 1,2-didodecanoyl-sn-glycerol 3-phosphate → 1,2-Diacyl-sn-glycerol (didodecanoyl, n-C12:0) + Phosphate  (periplasm)

36. Phosphatidate phosphatase (periplasmic, n-C16:0), EC 3.1.3.4
   H2O + 1,2-dihexadecanoyl-sn-glycerol 3-phosphate → 1,2-Diacyl-sn-glycerol (dihexadecanoyl, n-C16:0) + Phosphate  (periplasm)

37. Phosphatidate phosphatase (periplasmic, n-C16:1)
   H2O + 1,2-dihexadec-9-enoyl-sn-glycerol 3-phosphate → 1,2-Diacyl-sn-glycerol (dihexadec-9-enoyl, n-C16:1) + Phosphate  (periplasm)

38. Phosphatidylglycerol phosphate phosphatase (periplasm, n-C16:0), EC 3.1.3.27
   H2O + Phosphatidylglycerophosphate (dihexadecanoyl, n-C16:0) → Phosphatidylglycerol (dihexadecanoyl, n-C16:0) + Phosphate  (periplasm)

39. Phospholipase A1 (phosphatidylglycerol, n-C16:0) (periplasm)
   H2O + Phosphatidylglycerol (dihexadecanoyl, n-C16:0) → 2-Acyl-sn-glycero-3-phosphoglycerol (n-C16:0) + H+ + Hexadecanoate (n-C16:0)  (periplasm)

40. Phospholipase A2 (phosphatidylglycerol, n-C16:0) (periplasm)
   H2O + Phosphatidylglycerol (dihexadecanoyl, n-C16:0) → 1-Acyl-sn-glycero-3-phosphoglycerol (n-C16:0) + H+ + Hexadecanoate (n-C16:0)  (periplasm)

41. Lysophospholipase L1 (2-acylglycerophosphoglycerol, n-C16:0) (periplasm)
   1-Acyl-sn-glycero-3-phosphoglycerol (n-C16:0) + H2O → Glycerophosphoglycerol + H+ + Hexadecanoate (n-C16:0)  (periplasm)

42. Phospholipase A1 (phosphatidylethanolamine, n-C12:0) (periplasm)
   H2O + Phosphatidylethanolamine (didodecanoyl, n-C12:0) → 2-Acyl-sn-glycero-3-phosphoethanolamine (n-C12:0) + Dodecanoate (n-C12:0) + H+  (periplasm)

43. Phospholipase A1 (phosphatidylethanolamine, n-C14:0) (periplasm)
   H2O + Phosphatidylethanolamine (ditetradecanoyl, n-C14:0) → 2-Acyl-sn-glycero-3-phosphoethanolamine (n-C14:0) + H+ + Tetradecanoate (n-C14:0)  (periplasm)

44. Phospholipase A1 (phosphatidylethanolamine, n-C14:1) (periplasm)
   H2O + Phosphatidylethanolamine (ditetradec-7-enoyl, n-C14:1) → 2-Acyl-sn-glycero-3-phosphoethanolamine (n-C14:1) + H+ + Tetradecenoate (n-C14:1)  (periplasm)

45. Phospholipase A1 (phosphatidylethanolamine, n-C16:0) (periplasm), EC 3.1.1.32
   H2O + Phosphatidylethanolamine (dihexadecanoyl, n-C16:0) → 2-Acyl-sn-glycero-3-phosphoethanolamine (n-C16:0) + H+ + Hexadecanoate (n-C16:0)  (periplasm)

46. Phospholipase A1 (phosphatidylethanolamine, n-C16:1) (periplasm)
   H2O + Phosphatidylethanolamine (dihexadec-9enoyl, n-C16:1) → 2-Acyl-sn-glycero-3-phosphoethanolamine (n-C16:1) + H+ + Hexadecenoate (n-C16:1)  (periplasm)

47. Phospholipase A1 (phosphatidylethanolamine, n-C18:0) (periplasm), EC 3.1.1.32
   H2O + Phosphatidylethanolamine (dioctadecanoyl, n-C18:0) → 2-Acyl-sn-glycero-3-phosphoethanolamine (n-C18:0) + H+ + Octadecanoate (n-C18:0)  (periplasm)

48. Phospholipase A1 (phosphatidylethanolamine, n-C18:1) (periplasm)
   H2O + Phosphatidylethanolamine (dioctadec-11-enoyl, n-C18:1) → 2-Acyl-sn-glycero-3-phosphoethanolamine (n-C18:1) + H+ + Octadecenoate (n-C18:1)  (periplasm)

49. Phospholipase A1 (phosphatidylglycerol, n-C12:0) (periplasm)
   H2O + Phosphatidylglycerol (didodecanoyl, n-C12:0) → 2-Acyl-sn-glycero-3-phosphoglycerol (n-C12:0) + Dodecanoate (n-C12:0) + H+  (periplasm)

50. Phospholipase A1 (phosphatidylglycerol, n-C14:0) (periplasm)
   H2O + Phosphatidylglycerol (ditetradecanoyl, n-C14:0) → 2-Acyl-sn-glycero-3-phosphoglycerol (n-C14:0) + H+ + Tetradecanoate (n-C14:0)  (periplasm)

51. Phospholipase A1 (phosphatidylglycerol, n-C18:0) (periplasm)
   H2O + Phosphatidylglycerol (dioctadecanoyl, n-C18:0) → 2-Acyl-sn-glycero-3-phosphoglycerol (n-C18:0) + H+ + Octadecanoate (n-C18:0)  (periplasm)

52. Phospholipase A1 (phosphatidylglycerol, n-C18:1) (periplasm)
   H2O + Phosphatidylglycerol (dioctadec-11-enoyl, n-C18:1) → 2-Acyl-sn-glycero-3-phosphoglycerol (n-C18:1) + H+ + Octadecenoate (n-C18:1)  (periplasm)

53. Phospholipase A2 (phosphatidate, n-C14:0) (periplasm), EC 3.1.1.4
   H2O + 1,2-ditetradecanoyl-sn-glycerol 3-phosphate → 1-tetradecanoyl-sn-glycerol 3-phosphate + H+ + Tetradecanoate (n-C14:0)  (periplasm)

54. Lysophospholipase L1 (2-acylglycerophosphotidate, n-C14:0) (periplasm), EC 3.1.1.5
   1-tetradecanoyl-sn-glycerol 3-phosphate + H2O → Glycerol 3-phosphate + H+ + Tetradecanoate (n-C14:0)  (periplasm)

55. Phospholipase A2 (phosphatidate, n-C16:1) (periplasm)
   H2O + 1,2-dihexadec-9-enoyl-sn-glycerol 3-phosphate → 1-hexadec-9-enoyl-sn-glycerol 3-phosphate + H+ + Hexadecenoate (n-C16:1)  (periplasm)

56. Lysophospholipase L1 (2-acylglycerophosphotidate, n-C16:1) (periplasm)
   1-hexadec-9-enoyl-sn-glycerol 3-phosphate + H2O → Glycerol 3-phosphate + H+ + Hexadecenoate (n-C16:1)  (periplasm)

57. Phospholipase A2 (phosphatidate, n-C18:0) (periplasm), EC 3.1.1.4
   H2O + 1,2-dioctadecanoyl-sn-glycerol 3-phosphate → 1-octadecanoyl-sn-glycerol 3-phosphate + H+ + Octadecanoate (n-C18:0)  (periplasm)

58. Lysophospholipase L1 (2-acylglycerophosphotidate, n-C18:0) (periplasm), EC 3.1.1.5
   1-octadecanoyl-sn-glycerol 3-phosphate + H2O → Glycerol 3-phosphate + H+ + Octadecanoate (n-C18:0)  (periplasm)

59. Phospholipase A2 (phosphatidate, n-C18:1) (periplasm)
   H2O + 1,2-dioctadec-11-enoyl-sn-glycerol 3-phosphate → 1-octadec-11-enoyl-sn-glycerol 3-phosphate + H+ + Octadecenoate (n-C18:1)  (periplasm)

60. Lysophospholipase L1 (2-acylglycerophosphotidate, n-C18:1) (periplasm)
   1-octadec-11-enoyl-sn-glycerol 3-phosphate + H2O → Glycerol 3-phosphate + H+ + Octadecenoate (n-C18:1)  (periplasm)